# Metabolic pathways - Aceticella autotrophica (part 5 of 5)
KEGG pathway aaut01100
Organism: Aceticella autotrophica (Prokaryotes > Bacteria > Clostridia > Aceticella)
Projected from a reference pathway through KEGG orthologs, so not all of it need apply to this organism.
Only part of this genome's gene assignments is listed here.

[Further reactions]
  D-Fructose 1-phosphate <=> D-Fructose 1,6-bisphosphate. ATP + D-Fructose 1-phosphate <=> ADP + D-Fructose 1,6-bisphosphate (R13203, EC 2.7.1.56). Catalysed by 1-phosphofructokinase: ACETAC_03850.
  beta-D-Glucose <=> beta-D-Glucose 6-phosphate. ATP + beta-D-Glucose <=> ADP + beta-D-Glucose 6-phosphate (R01600, EC 2.7.1.2). Catalysed by glucokinase: ACETAC_09365.
  CTP <=> CMP. CTP + H2O <=> CMP + Diphosphate (R00515, EC 3.6.1.-). Catalysed by nucleoside triphosphate pyrophosphatase: maf (ACETAC_03000).
  CMP <=> Cytidine. CMP + H2O <=> Cytidine + Orthophosphate (R00511, EC 3.1.3.5). Catalysed by 5'/3'-nucleotidase: surE.
  Cytidine <=> Uridine. Cytidine + H2O <=> Uridine + Ammonia (R01878, EC 3.5.4.5). Catalysed by cytidine deaminase: ACETAC_08455.
  Cytidine <=> Cytosine. Cytidine + Orthophosphate <=> Cytosine + alpha-D-Ribose 1-phosphate (R02296, EC 2.4.2.2). Catalysed by pyrimidine-nucleoside phosphorylase: ACETAC_08450.
  CDP <=> CMP. ATP + CMP <=> ADP + CDP (R00512, EC 2.7.4.25). Catalysed by CMP/dCMP kinase: ACETAC_05545.
  dUDP <=> dUMP. ATP + dUMP <=> ADP + dUDP (R02098, EC 2.7.4.9). Catalysed by dTMP kinase: ACETAC_00325, tmk.
  dUMP <=> dCMP. dCMP + H2O <=> dUMP + Ammonia (R01663, EC 3.5.4.12). Catalysed by dCMP deaminase: ACETAC_09220.
  dUTP <=> UTP. UTP + Formate <=> dUTP + CO2 + H2O (R11635, EC 1.1.98.6). Catalysed by ribonucleoside-triphosphate reductase (formate): ACETAC_08895.
  CTP <=> dCTP. CTP + Formate <=> dCTP + CO2 + H2O (R11636, EC 1.1.98.6). Catalysed by ribonucleoside-triphosphate reductase (formate): ACETAC_08895.
  L-Serine <=> 5,10-Methylenetetrahydromethanopterin. L-Serine + 5,6,7,8-Tetrahydromethanopterin <=> 5,10-Methylenetetrahydromethanopterin + Glycine + H2O (R09099, EC 2.1.2.1). Catalysed by glycine hydroxymethyltransferase: ACETAC_09115.
  Protoporphyrin <=> Magnesium protoporphyrin. ATP + Protoporphyrin + Magnesium cation + H2O <=> ADP + Orthophosphate + Magnesium protoporphyrin + 2 H+ (R03877, EC 6.6.1.1). Catalysed by magnesium chelatase subunit D: ACETAC_04930, ACETAC_07950.
  Hydroxyproline <=> L-1-Pyrroline-3-hydroxy-5-carboxylate. Hydroxyproline + NAD+ <=> L-1-Pyrroline-3-hydroxy-5-carboxylate + NADH + H+ (R03291, EC 1.5.1.2). Catalysed by pyrroline-5-carboxylate reductase: proC.
  Hydroxyproline <=> L-1-Pyrroline-3-hydroxy-5-carboxylate. Hydroxyproline + NADP+ <=> L-1-Pyrroline-3-hydroxy-5-carboxylate + NADPH + H+ (R03293, EC 1.5.1.2). Catalysed by pyrroline-5-carboxylate reductase: proC.
  alpha-D-Ribose 1-phosphate <=> D-Ribose 5-phosphate (R01057, EC 5.4.2.2). Catalysed by phosphoglucomutase: ACETAC_05405; phosphomannomutase / phosphoglucomutase: ACETAC_03805.
  UMP <=> UTP. UTP + H2O <=> UMP + Diphosphate (R00662, EC 3.6.1.-). Catalysed by nucleoside triphosphate pyrophosphatase: maf.
  UMP <=> Uridine. UMP + H2O <=> Uridine + Orthophosphate (R00963, EC 3.1.3.5). Catalysed by 5'/3'-nucleotidase: surE.
  UMP <=> Uracil. UMP + Diphosphate <=> Uracil + 5-Phospho-alpha-D-ribose 1-diphosphate (R00966, EC 2.4.2.9). Catalysed by uracil phosphoribosyltransferase: upp (ACETAC_09225); pyrimidine operon attenuation protein / uracil phosphoribosyltransferase: pyrR (ACETAC_07255).
  Thiamin diphosphate <=> Thiamin monophosphate. Thiamin diphosphate + H2O <=> Thiamin monophosphate + Orthophosphate (R00615, EC 3.6.1.-). Catalysed by ribosome biogenesis GTPase / thiamine phosphate phosphatase: rsgA.
  Thiamin diphosphate <=> Thiamin triphosphate. Thiamin diphosphate + ADP <=> Thiamin triphosphate + AMP (R11319, EC 2.7.4.3). Catalysed by adenylate kinase: ACETAC_09865.
  meso-2,6-Diaminoheptanedioate <=> UDP-N-acetylmuramoyl-L-alanyl-gamma-D-glutamyl-meso-2,6-diaminopimelate. ATP + UDP-N-acetylmuramoyl-L-alanyl-D-glutamate + meso-2,6-Diaminoheptanedioate <=> ADP + Orthophosphate + UDP-N-acetylmuramoyl-L-alanyl-gamma-D-glutamyl-meso-2,6-diaminopimelate (R02788, EC 6.3.2.13). Catalysed by UDP-N-acetylmuramoyl-L-alanyl-D-glutamate--2,6-diaminopimelate ligase: ACETAC_03290.
  UDP-N-acetylmuramoyl-L-alanyl-gamma-D-glutamyl-meso-2,6-diaminopimelate <=> UDP-N-acetylmuramoyl-L-alanyl-D-glutamyl-6-carboxy-L-lysyl-D-alanyl-D-alanine. ATP + UDP-N-acetylmuramoyl-L-alanyl-gamma-D-glutamyl-meso-2,6-diaminopimelate + D-Alanyl-D-alanine <=> ADP + Orthophosphate + UDP-N-acetylmuramoyl-L-alanyl-D-glutamyl-6-carboxy-L-lysyl-D-alanyl-D-alanine (R04617, EC 6.3.2.10). Catalysed by UDP-N-acetylmuramoyl-tripeptide--D-alanyl-D-alanine ligase: ACETAC_03295.
  UDP-N-acetylmuramoyl-L-alanyl-D-glutamyl-6-carboxy-L-lysyl-D-alanyl-D-alanine <=> Undecaprenyl-diphospho-N-acetylmuramoyl-L-alanyl-D-glutamyl-meso-2,6-diaminopimeloyl-D-alanyl-D-alanine. UDP-N-acetylmuramoyl-L-alanyl-D-glutamyl-6-carboxy-L-lysyl-D-alanyl-D-alanine + di-trans,poly-cis-Undecaprenyl phosphate <=> UMP + Undecaprenyl-diphospho-N-acetylmuramoyl-L-alanyl-D-glutamyl-meso-2,6-diaminopimeloyl-D-alanyl-D-alanine (R05630, EC 2.7.8.13). Catalysed by phospho-N-acetylmuramoyl-pentapeptide-transferase: ACETAC_03300.
  Undecaprenyl-diphospho-N-acetylmuramoyl-L-alanyl-D-glutamyl-meso-2,6-diaminopimeloyl-D-alanyl-D-alanine <=> Undecaprenyl-diphospho-N-acetylmuramoyl-(N-acetylglucosamine)-L-alanyl-D-glutamyl-meso-2,6-diaminopimeloyl-D-alanyl-D-alanine. Undecaprenyl-diphospho-N-acetylmuramoyl-L-alanyl-D-glutamyl-meso-2,6-diaminopimeloyl-D-alanyl-D-alanine + UDP-N-acetyl-alpha-D-glucosamine <=> Undecaprenyl-diphospho-N-acetylmuramoyl-(N-acetylglucosamine)-L-alanyl-D-glutamyl-meso-2,6-diaminopimeloyl-D-alanyl-D-alanine + UDP (R05032, EC 2.4.1.227). Catalysed by UDP-N-acetylglucosamine--N-acetylmuramyl-(pentapeptide) pyrophosphoryl-undecaprenol N-acetylglucosamine transferase: murG (ACETAC_03315).
  Nicotinate D-ribonucleotide <=> Nicotinate. Nicotinate D-ribonucleotide + Diphosphate + ADP + Orthophosphate <=> Nicotinate + 5-Phospho-alpha-D-ribose 1-diphosphate + ATP + H2O + H+ (R01724, EC 6.3.4.21). Catalysed by nicotinate phosphoribosyltransferase: ACETAC_02960.
  Nicotinate D-ribonucleotide <=> Nicotinate D-ribonucleoside. Nicotinate D-ribonucleotide + H2O <=> Nicotinate D-ribonucleoside + Orthophosphate (R03346, EC 3.1.3.5). Catalysed by 5'/3'-nucleotidase: surE.
  Nicotinate D-ribonucleoside <=> Nicotinate. Nicotinate D-ribonucleoside + Orthophosphate <=> Nicotinate + alpha-D-Ribose 1-phosphate + H+ (R02295, EC 2.4.2.1). Catalysed by purine-nucleoside phosphorylase: deoD.
  NAD+ <=> NADP+. ATP + NAD+ <=> ADP + NADP+ (R00104, EC 2.7.1.23). Catalysed by NAD+ kinase: ACETAC_06150.
  dGDP <=> dGTP. dGTP + Pyruvate <=> dGDP + Phosphoenolpyruvate (R01858, EC 2.7.1.40). Catalysed by pyruvate kinase: pyk.
  dGDP <=> dGMP. ATP + dGMP <=> ADP + dGDP (R02090, EC 2.7.4.8). Catalysed by guanylate kinase: gmk.
  dCDP <=> dCMP. ATP + dCMP <=> ADP + dCDP (R01665, EC 2.7.4.25). Catalysed by CMP/dCMP kinase: ACETAC_05545.
  L-Alanine <=> D-Alanine (R00401, EC 5.1.1.1). Catalysed by alanine racemase: alr (ACETAC_01685).
  Indole <=> L-Tryptophan. L-Serine + Indole <=> L-Tryptophan + H2O (R00674, EC 4.2.1.20). Catalysed by tryptophan synthase alpha chain: ACETAC_05070; tryptophan synthase beta chain: trpB.
  O-Phospho-L-serine <=> L-Cysteine. O-Phospho-L-serine + Hydrogen sulfide <=> L-Cysteine + Orthophosphate (R07274, EC 2.5.1.47). Catalysed by cysteine synthase: cysK.
  Thymine <=> Thymidine. Thymidine + Orthophosphate <=> Thymine + 2-Deoxy-D-ribose 1-phosphate (R01570, EC 2.4.2.2). Catalysed by pyrimidine-nucleoside phosphorylase: ACETAC_08450.
  dTTP <=> dTMP. dTTP + H2O <=> dTMP + Diphosphate (R11323, EC 3.6.1.-). Catalysed by nucleoside triphosphate pyrophosphatase: maf.
  Thymidine <=> dTMP. dTMP + H2O <=> Thymidine + Orthophosphate (R01569, EC 3.1.3.5). Catalysed by 5'/3'-nucleotidase: surE.
  7,8-Diaminononanoate <=> 8-Amino-7-(carboxyamino)nonanoate. 7,8-Diaminononanoate + CO2 <=> 8-Amino-7-(carboxyamino)nonanoate (R12933, EC 6.3.3.3). Catalysed by dethiobiotin synthetase: bioD.
  Biotin <=> Biotinyl-5'-AMP. ATP + Biotin <=> Diphosphate + Biotinyl-5'-AMP (R01074, EC 6.3.4.15). Catalysed by BirA family transcriptional regulator, biotin operon repressor / biotin---[acetyl-CoA-carboxylase] ligase: ACETAC_04500.
  Biotinyl-5'-AMP <=> Holo-[carboxylase]. Biotinyl-5'-AMP + Apo-[carboxylase] <=> AMP + Holo-[carboxylase] (R05145, EC 6.3.4.15). Catalysed by BirA family transcriptional regulator, biotin operon repressor / biotin---[acetyl-CoA-carboxylase] ligase: ACETAC_04500.
  Maltose <=> alpha-Maltose 1-phosphate. ATP + Maltose <=> ADP + alpha-Maltose 1-phosphate (R09945, EC 2.7.1.175). Catalysed by maltokinase: ACETAC_02030.
  Propanoate <=> Propanoyl phosphate. ATP + Propanoate <=> ADP + Propanoyl phosphate (R01353, EC 2.7.2.1). Catalysed by acetate kinase: ACETAC_06975.
  D-Tagatose 6-phosphate <=> D-Tagatose 1,6-bisphosphate. D-Tagatose 6-phosphate + ATP <=> D-Tagatose 1,6-bisphosphate + ADP (R03236, EC 2.7.1.11). Catalysed by 6-phosphofructokinase 1: pfkA; ATP-dependent phosphofructokinase / diphosphate-dependent phosphofructokinase: ACETAC_01750.
  D-Tagatose 6-phosphate <=> D-Tagatose 1,6-bisphosphate. CTP + D-Tagatose 6-phosphate <=> CDP + D-Tagatose 1,6-bisphosphate (R03237, EC 2.7.1.11). Catalysed by 6-phosphofructokinase 1: pfkA.
  D-Tagatose 6-phosphate <=> D-Tagatose 1,6-bisphosphate. UTP + D-Tagatose 6-phosphate <=> UDP + D-Tagatose 1,6-bisphosphate (R03238, EC 2.7.1.11). Catalysed by 6-phosphofructokinase 1: pfkA.
  D-Tagatose 6-phosphate <=> D-Tagatose 1,6-bisphosphate. ITP + D-Tagatose 6-phosphate <=> IDP + D-Tagatose 1,6-bisphosphate (R03239, EC 2.7.1.11). Catalysed by 6-phosphofructokinase 1: pfkA.
  Putrescine <=> 4-Aminobutyraldehyde. Putrescine + 2-Oxoglutarate <=> 4-Aminobutyraldehyde + L-Glutamate (R01155, EC 2.6.1.82). Catalysed by putrescine aminotransferase: ACETAC_10220.
  3,4-Dihydroxymandelaldehyde <=> 3,4-Dihydroxyphenylethyleneglycol. 3,4-Dihydroxyphenylethyleneglycol + NAD+ <=> 3,4-Dihydroxymandelaldehyde + NADH + H+ (R04880, EC 1.1.1.1). Catalysed by alcohol dehydrogenase, propanol-preferring: ACETAC_08230.
  3'-Phosphoadenylyl sulfate <=> Adenylyl sulfate. 3'-Phosphoadenylyl sulfate + H2O <=> Adenylyl sulfate + Orthophosphate (R00508, EC 3.1.3.7). Catalysed by bifunctional oligoribonuclease and PAP phosphatase NrnA: ACETAC_05275.
  sn-Glycerol 3-phosphate <=> Glycerone phosphate. sn-Glycerol 3-phosphate + NAD+ <=> Glycerone phosphate + NADH + H+ (R00842, EC 1.1.1.94). Catalysed by glycerol-3-phosphate dehydrogenase (NAD(P)+): ACETAC_03455.
  sn-Glycerol 3-phosphate <=> Glycerone phosphate. sn-Glycerol 3-phosphate + NADP+ <=> Glycerone phosphate + NADPH + H+ (R00844, EC 1.1.1.94). Catalysed by glycerol-3-phosphate dehydrogenase (NAD(P)+): ACETAC_03455.
  sn-Glycerol 3-phosphate <=> 1-Acyl-sn-glycerol 3-phosphate. Acyl phosphate + sn-Glycerol 3-phosphate <=> 1-Acyl-sn-glycerol 3-phosphate + Orthophosphate (R12241, EC 2.3.1.275). Catalysed by acyl phosphate:glycerol-3-phosphate acyltransferase: ACETAC_03450.
  1,2-Diacyl-sn-glycerol <=> Phosphatidate. ATP + 1,2-Diacyl-sn-glycerol <=> ADP + Phosphatidate (R02240, EC 2.7.1.107). Catalysed by diacylglycerol kinase (ATP): ACETAC_08005.
  1,2-Diacyl-sn-glycerol <=> 3-D-Glucosyl-1,2-diacylglycerol. UDP-glucose + 1,2-Diacyl-sn-glycerol <=> UDP + 3-D-Glucosyl-1,2-diacylglycerol (R02689, EC 2.4.1.315). Catalysed by processive 1,2-diacylglycerol beta-glucosyltransferase: ACETAC_10910.
  3-D-Glucosyl-1,2-diacylglycerol <=> Diglucosyldiacylglycerol. 3-D-Glucosyl-1,2-diacylglycerol + UDP-glucose <=> Diglucosyldiacylglycerol + UDP (R04377, EC 2.4.1.315). Catalysed by processive 1,2-diacylglycerol beta-glucosyltransferase: ACETAC_10910.
  CDP-diacylglycerol <=> Phosphatidylglycerophosphate. CDP-diacylglycerol + sn-Glycerol 3-phosphate <=> CMP + Phosphatidylglycerophosphate (R01801, EC 2.7.8.5). Catalysed by CDP-diacylglycerol---glycerol-3-phosphate 3-phosphatidyltransferase: pgsA (ACETAC_05340).
  CDP-diacylglycerol + Phosphatidylglycerol <=> Cardiolipin. Phosphatidylglycerol + CDP-diacylglycerol <=> Cardiolipin + CMP (R02030, EC 2.7.8.41). Catalysed by cardiolipin synthase (CMP-forming): ACETAC_02730.
  D-Glucose 6-phosphate <=> D-Glucose. ATP + D-Glucose <=> ADP + D-Glucose 6-phosphate (R00299, EC 2.7.1.2). Catalysed by glucokinase: ACETAC_09365.
  D-Glucose 6-phosphate <=> D-Fructose 6-phosphate (R00771, EC 5.3.1.9). Catalysed by glucose-6-phosphate isomerase: ACETAC_04395.
  Nitroalkane <=> Nitrite. Ethylnitronate + Oxygen + Reduced FMN <=> Acetaldehyde + Nitrite + FMN + H2O (R00025, EC 1.13.12.16). Catalysed by nitronate monooxygenase: ACETAC_01630.
  L-Asparagine <=> L-Aspartate. ATP + L-Aspartate + L-Glutamine + H2O <=> AMP + Diphosphate + L-Asparagine + L-Glutamate (R00578, EC 6.3.5.4). Catalysed by asparagine synthase (glutamine-hydrolysing): asnB (ACETAC_07265), asnB (ACETAC_09110).
  ITP <=> IMP. ITP + H2O <=> IMP + Diphosphate (R00720, EC 3.6.1.66). Catalysed by XTP/dITP diphosphohydrolase: ACETAC_08595.
  ITP <=> IDP. ATP + IDP <=> ADP + ITP (R00722, EC 2.7.4.6). Catalysed by nucleoside-diphosphate kinase: ndk.
  Ethanol <=> Acetaldehyde. Ethanol + NAD+ <=> Acetaldehyde + NADH + H+ (R00754, EC 1.1.1.1). Catalysed by alcohol dehydrogenase, propanol-preferring: ACETAC_08230.
  ADP-ribose <=> D-Ribose 5-phosphate. ADP-ribose + H2O <=> AMP + D-Ribose 5-phosphate (R01054, EC 3.6.1.13, 3.6.1.-). Catalysed by ADP-ribose diphosphatase: ACETAC_06095.
  O-Acetyl-L-homoserine <=> L-Homocysteine. O-Acetyl-L-homoserine + Hydrogen sulfide <=> L-Homocysteine + Acetate (R01287, EC 2.5.1.49). Catalysed by O-acetylhomoserine (thiol)-lyase: ACETAC_01920.
  Cob(I)alamin <=> Cobamide coenzyme. ATP + Cob(I)alamin <=> Triphosphate + Cobamide coenzyme (R01492, EC 2.5.1.17). Catalysed by cob(I)alamin adenosyltransferase: ACETAC_02810.
  Deoxycytidine <=> dCMP. dCMP + H2O <=> Deoxycytidine + Orthophosphate (R01664, EC 3.1.3.5). Catalysed by 5'/3'-nucleotidase: surE.
  (R)-S-Lactoylglutathione <=> (R)-Lactate. (R)-S-Lactoylglutathione + H2O <=> Glutathione + (R)-Lactate (R01736, EC 3.1.2.6). Catalysed by hydroxyacylglutathione hydrolase: ACETAC_07280.
  O-Acetyl-L-homoserine <=> L-Homoserine. Acetyl-CoA + L-Homoserine <=> CoA + O-Acetyl-L-homoserine (R01776, EC 2.3.1.31). Catalysed by homoserine O-succinyltransferase/O-acetyltransferase: metA.
  O-Acetyl-L-homoserine <=> L-Homocysteine. O-Acetyl-L-homoserine + Thiosulfate + Thioredoxin + H+ <=> L-Homocysteine + Sulfite + Thioredoxin disulfide + Acetate (R02026). Catalysed by O-acetylhomoserine (thiol)-lyase: ACETAC_01920.
  Nicotinamide-beta-riboside <=> Nicotinamide. Nicotinamide-beta-riboside + Orthophosphate <=> Nicotinamide + alpha-D-Ribose 1-phosphate (R02294, EC 2.4.2.1). Catalysed by purine-nucleoside phosphorylase: deoD.
  Nicotinamide-beta-riboside <=> Nicotinamide D-ribonucleotide. Nicotinamide D-ribonucleotide + H2O <=> Nicotinamide-beta-riboside + Orthophosphate (R02323, EC 3.1.3.5). Catalysed by 5'/3'-nucleotidase: surE.
  Nicotinamide D-ribonucleotide <=> NAD+. ATP + Nicotinamide D-ribonucleotide <=> Diphosphate + NAD+ (R00137, EC 2.7.7.18). Catalysed by nicotinate-nucleotide adenylyltransferase: ACETAC_08140.
  Deoxycytidine <=> Deoxyuridine. Deoxycytidine + H2O <=> Deoxyuridine + Ammonia (R02485, EC 3.5.4.5). Catalysed by cytidine deaminase: ACETAC_08455.
  Deoxyuridine <=> dUMP. dUMP + H2O <=> Deoxyuridine + Orthophosphate (R02102, EC 3.1.3.5). Catalysed by 5'/3'-nucleotidase: surE.
  Deoxyuridine <=> Uracil. Deoxyuridine + Orthophosphate <=> Uracil + 2-Deoxy-D-ribose 1-phosphate (R02484, EC 2.4.2.2, 2.4.2.1). Catalysed by pyrimidine-nucleoside phosphorylase: ACETAC_08450; purine-nucleoside phosphorylase: deoD.
  beta-D-Fructose 6-phosphate <=> alpha-D-Glucose 6-phosphate. alpha-D-Glucose 6-phosphate <=> beta-D-Fructose 6-phosphate (R02740, EC 5.3.1.9). Catalysed by glucose-6-phosphate isomerase: ACETAC_04395.
  2-Deoxy-D-ribose 5-phosphate <=> D-Glyceraldehyde 3-phosphate. 2-Deoxy-D-ribose 5-phosphate <=> D-Glyceraldehyde 3-phosphate + Acetaldehyde (R01066, EC 4.1.2.4). Catalysed by deoxyribose-phosphate aldolase: deoC (ACETAC_07995).
  3-Oxoacyl-[acyl-carrier protein] <=> (3R)-3-Hydroxyacyl-[acyl-carrier protein]. (3R)-3-Hydroxyacyl-[acyl-carrier protein] + NADP+ <=> 3-Oxoacyl-[acyl-carrier protein] + NADPH + H+ (R02767, EC 1.1.1.100). Catalysed by 3-oxoacyl-[acyl-carrier protein] reductase: ACETAC_00280, fabG.
  (3R)-3-Hydroxyacyl-[acyl-carrier protein] <=> trans-2,3-Dehydroacyl-[acyl-carrier protein]. (3R)-3-Hydroxyacyl-[acyl-carrier protein] <=> trans-2,3-Dehydroacyl-[acyl-carrier protein] + H2O (R10208, EC 4.2.1.59). Catalysed by 3-hydroxyacyl-[acyl-carrier-protein] dehydratase: fabZ.
  UDP-N-acetylmuramoyl-L-alanine <=> UDP-N-acetylmuramoyl-L-alanyl-D-glutamate. ATP + UDP-N-acetylmuramoyl-L-alanine + D-Glutamate <=> ADP + Orthophosphate + UDP-N-acetylmuramoyl-L-alanyl-D-glutamate (R02783, EC 6.3.2.9). Catalysed by UDP-N-acetylmuramoylalanine--D-glutamate ligase: ACETAC_03305.
  UDP-N-acetylmuramoyl-L-alanyl-gamma-D-glutamyl-L-lysine <=> UDPMurNAc(oyl-L-Ala-D-gamma-Glu-L-Lys-D-Ala-D-Ala). ATP + UDP-N-acetylmuramoyl-L-alanyl-gamma-D-glutamyl-L-lysine + D-Alanyl-D-alanine <=> ADP + Orthophosphate + UDPMurNAc(oyl-L-Ala-D-gamma-Glu-L-Lys-D-Ala-D-Ala) (R04573, EC 6.3.2.10). Catalysed by UDP-N-acetylmuramoyl-tripeptide--D-alanyl-D-alanine ligase: ACETAC_03295.
  UDPMurNAc(oyl-L-Ala-D-gamma-Glu-L-Lys-D-Ala-D-Ala) <=> MurAc(oyl-L-Ala-D-gamma-Glu-L-Lys-D-Ala-D-Ala)-diphospho-undecaprenol. UDPMurNAc(oyl-L-Ala-D-gamma-Glu-L-Lys-D-Ala-D-Ala) + di-trans,poly-cis-Undecaprenyl phosphate <=> UMP + MurAc(oyl-L-Ala-D-gamma-Glu-L-Lys-D-Ala-D-Ala)-diphospho-undecaprenol (R05629, EC 2.7.8.13). Catalysed by phospho-N-acetylmuramoyl-pentapeptide-transferase: ACETAC_03300.
  MurAc(oyl-L-Ala-D-gamma-Glu-L-Lys-D-Ala-D-Ala)-diphospho-undecaprenol <=> Undecaprenyl-diphospho-N-acetylmuramoyl-(N-acetylglucosamine)-L-alanyl-gamma-D-glutamyl-L-lysyl-D-alanyl-D-alanine. MurAc(oyl-L-Ala-D-gamma-Glu-L-Lys-D-Ala-D-Ala)-diphospho-undecaprenol + UDP-N-acetyl-alpha-D-glucosamine <=> Undecaprenyl-diphospho-N-acetylmuramoyl-(N-acetylglucosamine)-L-alanyl-gamma-D-glutamyl-L-lysyl-D-alanyl-D-alanine + UDP (R05662, EC 2.4.1.227). Catalysed by UDP-N-acetylglucosamine--N-acetylmuramyl-(pentapeptide) pyrophosphoryl-undecaprenol N-acetylglucosamine transferase: murG.
  Undecaprenyl-diphospho-N-acetylmuramoyl-(N-acetylglucosamine)-L-alanyl-gamma-D-glutamyl-L-lysyl-D-alanyl-D-alanine <=> Undecaprenyl-diphospho-N-acetylmuramoyl-(N-acetylglucosamine)-L-alanyl-D-isoglutaminyl-L-lysyl-D-alanyl-D-alanine. ATP + Undecaprenyl-diphospho-N-acetylmuramoyl-(N-acetylglucosamine)-L-alanyl-gamma-D-glutamyl-L-lysyl-D-alanyl-D-alanine + Ammonia <=> ADP + Orthophosphate + Undecaprenyl-diphospho-N-acetylmuramoyl-(N-acetylglucosamine)-L-alanyl-D-isoglutaminyl-L-lysyl-D-alanyl-D-alanine (R05030, EC 6.3.5.13). Catalysed by lipid II isoglutaminyl synthase (glutamine-hydrolysing): ACETAC_00030; lipid II isoglutaminyl synthase (glutamine-hydrolysing): ACETAC_00035.
  XTP <=> Xanthosine 5'-phosphate. XTP + H2O <=> Xanthosine 5'-phosphate + Diphosphate (R02720, EC 3.6.1.66). Catalysed by XTP/dITP diphosphohydrolase: ACETAC_08595.
  Pantetheine <=> Pantetheine 4'-phosphate. ATP + Pantetheine <=> ADP + Pantetheine 4'-phosphate (R02971, EC 2.7.1.33). Catalysed by type III pantothenate kinase: ACETAC_10320.
  UDP-N-acetylmuramoyl-L-alanine <=> UDP-N-acetylmuramate. ATP + UDP-N-acetylmuramate + L-Alanine <=> ADP + Orthophosphate + UDP-N-acetylmuramoyl-L-alanine (R03193, EC 6.3.2.8). Catalysed by UDP-N-acetylmuramate--alanine ligase: ACETAC_00585.
  2',3'-Cyclic AMP <=> 3'-AMP. 2',3'-Cyclic AMP + H2O <=> 3'-AMP (R03537, EC 3.1.4.16). Catalysed by 2',3'-cyclic-nucleotide 2'-phosphodiesterase: ACETAC_05400.
  3'-AMP <=> Adenosine. 3'-AMP + H2O <=> Adenosine + Orthophosphate (R01562, EC 3.1.3.6). Catalysed by 5'/3'-nucleotidase: surE.
  2',3'-Cyclic UMP <=> 3'-UMP. 2',3'-Cyclic UMP + H2O <=> 3'-UMP (R03538, EC 3.1.4.16). Catalysed by 2',3'-cyclic-nucleotide 2'-phosphodiesterase: ACETAC_05400.
  3'-UMP <=> Uridine. 3'-UMP + H2O <=> Uridine + Orthophosphate (R01877, EC 3.1.3.6). Catalysed by 5'/3'-nucleotidase: surE.
  Carbamate <=> Carbamoyl phosphate. ATP + Carbamate <=> ADP + Carbamoyl phosphate (R01395, EC 6.3.5.5). Catalysed by carbamoyl-phosphate synthase large subunit: carB; carbamoyl-phosphate synthase small subunit: carA.
  Selenophosphoric acid <=> L-Selenocysteinyl-tRNA(Sec). L-Seryl-tRNA(Sec) + Selenophosphoric acid <=> L-Selenocysteinyl-tRNA(Sec) + Orthophosphate (R08219, EC 2.9.1.1). Catalysed by L-seryl-tRNA(Ser) seleniumtransferase: ACETAC_08105.
  Glutaminyl-tRNA <=> L-Glutamyl-tRNA(Gln). Glutaminyl-tRNA + L-Glutamate + Orthophosphate + ADP <=> L-Glutamyl-tRNA(Gln) + L-Glutamine + ATP + H2O (R03905, EC 6.3.5.7). Catalysed by aspartyl-tRNA(Asn)/glutamyl-tRNA(Gln) amidotransferase subunit A: gatA (ACETAC_08640); aspartyl-tRNA(Asn)/glutamyl-tRNA(Gln) amidotransferase subunit B: gatB (ACETAC_08635); aspartyl-tRNA(Asn)/glutamyl-tRNA(Gln) amidotransferase subunit C: gatC (ACETAC_08645).
  L-Glutamyl-tRNA(Gln) <=> L-Glutamate. ATP + L-Glutamate + tRNA(Gln) <=> AMP + Diphosphate + L-Glutamyl-tRNA(Gln) (R03651, EC 6.1.1.24). Catalysed by nondiscriminating glutamyl-tRNA synthetase: ACETAC_10090.
  2',3'-Cyclic CMP <=> 3'-CMP. 2',3'-Cyclic CMP + H2O <=> 3'-CMP (R03929, EC 3.1.4.16). Catalysed by 2',3'-cyclic-nucleotide 2'-phosphodiesterase: ACETAC_05400.
  3'-CMP <=> Cytidine. 3'-CMP + H2O <=> Cytidine + Orthophosphate (R02370, EC 3.1.3.6). Catalysed by 5'/3'-nucleotidase: surE.
  Selenohomocysteine <=> L-Selenomethionine. Selenohomocysteine + 5-Methyltetrahydropteroyltri-L-glutamate <=> L-Selenomethionine + Tetrahydropteroyltri-L-glutamate (R09365, EC 2.1.1.13). Catalysed by 5-methyltetrahydrofolate--homocysteine methyltransferase: ACETAC_02215.
  L-Selenomethionine <=> Selenomethionyl-tRNA(Met). ATP + L-Selenomethionine + tRNA(Met) <=> AMP + Diphosphate + Selenomethionyl-tRNA(Met) (R04773, EC 6.1.1.10). Catalysed by methionyl-tRNA synthetase: metG (ACETAC_00390).
  2',3'-Cyclic GMP <=> Guanosine 3'-phosphate. 2',3'-Cyclic GMP + H2O <=> Guanosine 3'-phosphate (R05135, EC 3.1.4.16). Catalysed by 2',3'-cyclic-nucleotide 2'-phosphodiesterase: ACETAC_05400.
  Guanosine 3'-phosphate <=> Guanosine. Guanosine 3'-phosphate + H2O <=> Guanosine + Orthophosphate (R02148, EC 3.1.3.6). Catalysed by 5'/3'-nucleotidase: surE.
  trans-3-Chloroallyl aldehyde <=> trans-3-Chloro-2-propene-1-ol. trans-3-Chloro-2-propene-1-ol + NAD+ <=> trans-3-Chloroallyl aldehyde + NADH + H+ (R05233, EC 1.1.1.1). Catalysed by alcohol dehydrogenase, propanol-preferring: ACETAC_08230.
  cis-3-Chloroallyl aldehyde <=> cis-3-Chloro-2-propene-1-ol. cis-3-Chloro-2-propene-1-ol + NAD+ <=> cis-3-Chloroallyl aldehyde + NADH + H+ (R05234, EC 1.1.1.1). Catalysed by alcohol dehydrogenase, propanol-preferring: ACETAC_08230.
  Cobalt-precorrin 3 <=> Cobalt-precorrin 4. Cobalt-precorrin 3 + S-Adenosyl-L-methionine <=> Cobalt-precorrin 4 + S-Adenosyl-L-homocysteine (R05809, EC 2.1.1.131). Catalysed by precorrin-3B C17-methyltransferase / cobalt-factor III methyltransferase: cobJ.
  (S)-2-Aminobutanoate <=> 2-Oxobutanoate. (S)-2-Aminobutanoate + 2-Oxoglutarate <=> 2-Oxobutanoate + L-Glutamate (R10991, EC 2.6.1.42). Catalysed by branched-chain amino acid aminotransferase: ilvE.
  Acyl-[acyl-carrier protein] <=> Acyl phosphate. Acyl-[acyl-carrier protein] + Orthophosphate <=> Acyl phosphate + Acyl-carrier protein (R12240, EC 2.3.1.274). Catalysed by phosphate acyltransferase: plsX (ACETAC_06955).
  Acyl-[acyl-carrier protein] + Malonyl-[acyl-carrier protein] <=> 3-Oxoacyl-[acyl-carrier protein] + CO2 + Acyl-carrier protein (R02768, EC 2.3.1.179). Catalysed by 3-oxoacyl-[acyl-carrier-protein] synthase II: fabF.

[Other genes on the map]
  ACETAC_07915: plasma-membrane proton-efflux P-type ATPase [K01535; EC 7.1.2.1]
  atpF (ACETAC_10760): F-type H+-transporting ATPase subunit b [K02109]
  atpE (ACETAC_10765): F-type H+-transporting ATPase subunit c [K02110]
  ACETAC_10750: F0F1 ATP synthase subunit alpha [K02111; EC 7.1.2.2, 7.2.2.1]
  atpD (ACETAC_10740): F0F1 ATP synthase subunit beta [K02112; EC 7.1.2.2, 7.2.2.1]
  atpH (ACETAC_10755): F-type H+-transporting ATPase subunit delta [K02113]
  atpC (ACETAC_10735): F-type H+-transporting ATPase subunit epsilon [K02114]
  ACETAC_02165: PBP1A family penicillin-binding protein [K05366; EC 2.4.99.28, 3.4.16.4]
  ACETAC_03025: penicillin-binding protein 2 [K05515; EC 3.4.16.4]
  ACETAC_06360: penicillin-binding protein 2 [K05515; EC 3.4.16.4]
  ACETAC_05995: D-alanyl-D-alanine carboxypeptidase [K07258; EC 3.4.16.4]
  ACETAC_06075: D-alanyl-D-alanine carboxypeptidase [K07258; EC 3.4.16.4]
  ACETAC_08120: D-alanyl-D-alanine carboxypeptidase [K07258; EC 3.4.16.4]
  ACETAC_03285: stage V sporulation protein D [K08384]

[Modules complete in this genome]
  Valine/isoleucine biosynthesis, pyruvate => valine / 2-oxobutanoate => isoleucine (M00019)
  Cysteine biosynthesis, serine => cysteine (M00021)
  Shikimate pathway, phosphoenolpyruvate + erythrose-4P => chorismate (M00022)
  Tryptophan biosynthesis, chorismate => tryptophan (M00023)
  Histidine biosynthesis, PRPP => histidine (M00026)
  Ornithine biosynthesis, glutamate => ornithine (M00028)
  Adenine ribonucleotide biosynthesis, IMP => ADP,ATP (M00049)
  Guanine ribonucleotide biosynthesis, IMP => GDP,GTP (M00050)
  Pyrimidine ribonucleotide biosynthesis, UMP => UDP/UTP,CDP/CTP (M00052)
  Polyamine biosynthesis, arginine => agmatine => putrescine => spermidine (M00133)
  C1-unit interconversion, prokaryotes (M00140)
  Glycolysis, core module involving three-carbon compounds (M00002)
  Gluconeogenesis, oxaloacetate => fructose-6P (M00003)
  PRPP biosynthesis, ribose-5P => PRPP (M00005)
  Glycolysis (Embden-Meyerhof pathway), glucose => pyruvate (M00001)
  NAD biosynthesis, aspartate => quinolinate => NAD (M00115)
  Reductive acetyl-CoA pathway (Wood-Ljungdahl pathway) (M00377)
  Proline biosynthesis, glutamate => proline (M00015)
  Lysine biosynthesis, succinyl-DAP pathway, aspartate => lysine (M00016)
  Threonine biosynthesis, aspartate => homoserine => threonine (M00018)
  Coenzyme A biosynthesis, pantothenate => CoA (M00120)
  UDP-Glc biosynthesis, Glc => UDP-Glc (M00549)
  F-type ATPase, prokaryotes and chloroplasts (M00157)
  Phosphate acetyltransferase-acetate kinase pathway, acetyl-CoA => acetate (M00579)
  Leucine biosynthesis, 2-oxoisovalerate => 2-oxoisocaproate (M00432)
  Fatty acid biosynthesis, elongation (M00083)
  Pyruvate oxidation, pyruvate => acetyl-CoA (M00307)
  Arginine biosynthesis, ornithine => arginine (M00844)
  dTDP-L-Rha biosynthesis, Glc-1P => dTDP-L-Rha (M00793)
  Glycogen biosynthesis, glucose-1P => glycogen/starch (M00854)
  UDP-GlcNAc biosynthesis, prokaryotes, Fru-6P => UDP-GlcNAc (M00909)
  Pyridoxal phosphate biosynthesis, R5P + glyceraldehyde-3P + glutamine => pyridoxal-P (M00916)
  Thiamine salvage pathway, HMP/HET => TMP (M00899)
  Cobalamin biosynthesis, anaerobic, uroporphyrinogen III => sirohydrochlorin => cobyrinate a,c-diamide (M00924)
  UDP-MurNAc biosynthesis, Fru-6P => UDP-MurNAc (M00995)
  PreQ1 biosynthesis, GTP => 7-Aminomethyl-7-deazaguanine (M00988)
  GDP-Man biosynthesis, Fru-6P => GDP-Man (M01000)

[Related pathways]
  Glycolysis / Gluconeogenesis; Citrate cycle (TCA cycle); Pentose phosphate pathway; Pentose and glucuronate interconversions; Fructose and mannose metabolism; Galactose metabolism; Fatty acid biosynthesis; Oxidative phosphorylation; Arginine biosynthesis; Purine metabolism; Pyrimidine metabolism; Alanine, aspartate and glutamate metabolism; Glycine, serine and threonine metabolism; Monobactam biosynthesis; Cysteine and methionine metabolism; Valine, leucine and isoleucine degradation; Valine, leucine and isoleucine biosynthesis; Lysine biosynthesis; Lysine degradation; Arginine and proline metabolism; Carbapenem biosynthesis; Histidine metabolism; Tyrosine metabolism; Phenylalanine metabolism; Phenylalanine, tyrosine and tryptophan biosynthesis; Novobiocin biosynthesis; beta-Alanine metabolism; Taurine and hypotaurine metabolism; Selenocompound metabolism; D-Amino acid metabolism; Glutathione metabolism; Starch and sucrose metabolism; Amino sugar and nucleotide sugar metabolism; Streptomycin biosynthesis; Polyketide sugar unit biosynthesis; Acarbose and validamycin biosynthesis; O-Antigen nucleotide sugar biosynthesis; O-Antigen repeat unit biosynthesis; Exopolysaccharide biosynthesis; Peptidoglycan biosynthesis; Teichoic acid biosynthesis; Glycerolipid metabolism; Glycerophospholipid metabolism; Pyruvate metabolism; Chloroalkane and chloroalkene degradation; Naphthalene degradation; Glyoxylate and dicarboxylate metabolism; Propanoate metabolism; Butanoate metabolism; C5-Branched dibasic acid metabolism; One carbon pool by folate; Methane metabolism; Carbon fixation by Calvin cycle; Other carbon fixation pathways; Thiamine metabolism; Riboflavin metabolism; Vitamin B6 metabolism; Nicotinate and nicotinamide metabolism; Pantothenate and CoA biosynthesis; Biotin metabolism; Lipoic acid metabolism; Folate biosynthesis; Porphyrin metabolism; Terpenoid backbone biosynthesis; Nitrogen metabolism; Sulfur metabolism; Biosynthesis of various plant secondary metabolites
